Riboflavin metabolism in Limosilactobacillus fermentum L930BB
Subsystem of Lactobacillus fermentum L930BB (Tjmoutinho/Lactobacillus), a genome-scale metabolic model of Limosilactobacillus fermentum L930BB. It holds 8 reactions and 6 genes.
The model file names no subsystems; reactions are grouped by the subsystem or pathway that their identifiers have in BiGG, VMH, KEGG or MetaCyc, so a group may be only a fragment of its pathway.

1. D-ribulose 5-phosphate formate-lyase (L-3,4-dihydroxybutan-2-one 4-phosphate-forming) (rxn05040_c), EC 4.1.99.12
   D-Ribulose5-phosphate => Formate + H+ + 3-4-dihydroxy-2-butanone4-phosphate  (cytosol)
   Genes: 1407052_._3_._peg_._828 and 1407052_._3_._peg_._828

2. 5-amino-6-(D-ribitylamino)uracil butanedionetransferase (rxn03080_c), EC 2.5.1.78
   4--1-D-Ribitylamino-5-aminouracil + 3-4-dihydroxy-2-butanone4-phosphate <=> 2 H2O + Phosphate + H+ + 6-7-Dimethyl-8--1-D-ribityllumazine  (cytosol)
   Genes: 1407052_._3_._peg_._827

3. 6,7-Dimethyl-8-(1-D-ribityl)lumazine:6,7-dimethyl-8-(1-D-ribityl)lumazine 2,3-butanediyltransferase (rxn00048_c), EC 2.5.1.9
   H+ + 2 6-7-Dimethyl-8--1-D-ribityllumazine => Riboflavin + 4--1-D-Ribitylamino-5-aminouracil  (cytosol)
   Genes: 1407052_._3_._peg_._829

4. ATP:riboflavin 5'-phosphotransferase (rxn00392_c), EC 2.7.1.26
   ATP + Riboflavin <=> ADP + FMN + H+  (cytosol)
   Genes: 1407052_._3_._peg_._1031 and 1407052_._3_._peg_._1031

5. ATP:FMN adenylyltransferase (rxn00122_c), EC 2.7.7.2
   ATP + FMN => PPi + FAD  (cytosol)
   Genes: 1407052_._3_._peg_._1031 and 1407052_._3_._peg_._1031

6. GTP 7,8-8,9-dihydrolase (diphosphate-forming) (rxn00300_c), EC 3.5.4.25
   3 H2O + GTP => PPi + Formate + 3 H+ + 2,5-Diamino-6-(5'-phosphoribosylamino)-4-pyrimidineone  (cytosol)
   Genes: 1407052_._3_._peg_._828

7. 2,5-Diamino-6-hydroxy-4-(5-phosphoribosylamino)-pyrimidine 2-aminohydrolase (rxn02475_c), EC 3.5.4.26
   H2O + H+ + 2,5-Diamino-6-(5'-phosphoribosylamino)-4-pyrimidineone => NH3 + 5-Amino-6--5-phosphoribosylaminouracil  (cytosol)
   Genes: (1407052_._3_._peg_._830 and 1407052_._3_._peg_._830) or 1407052_._3_._peg_._564

8. 5-amino-6-(5-phosphoribitylamino)uracil:NADP+ 1'-oxidoreductase (rxn02474_c), EC 1.1.1.193
   NADP + 5-Amino-6--5-phosphoribitylaminouracil <=> NADPH + H+ + 5-Amino-6--5-phosphoribosylaminouracil  (cytosol)
   Genes: 1407052_._3_._peg_._830 or 1407052_._3_._peg_._830

Genes: 1407052_._3_._peg_._828, 1407052_._3_._peg_._1031, 1407052_._3_._peg_._827, 1407052_._3_._peg_._829, 1407052_._3_._peg_._830, 1407052_._3_._peg_._564